One subsystem of SRR9205939.asm1 (Gibbons-Lab/2021_microbiome_course_data), a genome-scale metabolic model of an organism or community that the file does not name: 41 reactions and 7 genes.
The model file names no subsystems; reactions are grouped by the subsystem or pathway that their identifiers have in BiGG, VMH, KEGG or MetaCyc, so a group may be only a fragment of its pathway.

- 1,4-alpha-D-glucan [extracellular space] → 1,4-alpha-D-glucan [periplasm]. 1,4-alpha-D-glucan transport via diffusion (extracellular to periplasm) irreversible (EC 2.4.1.161), no gene assigned. MetaNetX MNXR94694.
- 2,5-diketo-D-gluconate [extracellular space] ⇌ 2,5-diketo-D-gluconate [periplasm]. 2 5 diketo D gluconate transport via diffusion  extracellular to periplasm, no gene assigned.
- 2-Dehydro-D-gluconate [extracellular space] ⇌ 2-Dehydro-D-gluconate [periplasm]. Ketogluconate transport via diffusion  extracellular to periplasm, no gene assigned. MetaNetX MNXR94791.
- 3-Methylbutanoic acid [extracellular space] ⇌ 3-Methylbutanoic acid [periplasm]. 3-methylbutanoic acid transport via diffusion (extracellular to periplasm), no gene assigned. MetaNetX MNXR94918.
- 4 Oxopentanoate [extracellular space] ⇌ 4 Oxopentanoate [periplasm]. 4 Oxopentanoate transport via diffusion, no gene assigned.
- Ampicillin [extracellular space] ⇌ Ampicillin [periplasm]. Ampicilin transport  extracellular, no gene assigned.
- L-Carnosine [extracellular space] ⇌ L-Carnosine [periplasm]. L Carnosine transport via diffusion  extracellular to periplasm, no gene assigned.
- Chloramphenicol [periplasm] + H+ [periplasm] → Chloramphenicol [extracellular space] + H+ [cytosol]. Chloramphenicol transport via TolC system, encoded by k141_4_8 or (k141_41_12 and k141_89_149) or (k141_14_19 and k141_33_38 and k141_41_12). MetaNetX MNXR96809.
- Carbon monoxide [extracellular space] ⇌ Carbon monoxide [periplasm]. Co transport via diffusion (extracellular to periplasm), spontaneous (no gene). MetaNetX MNXR96863.
- Deoxyadenosine [extracellular space] ⇌ Deoxyadenosine [periplasm]. Deoxyadenosine transport via diffusion (extracellular to periplasm), no gene assigned. MetaNetX MNXR97081.
- Deoxycytidine [extracellular space] ⇌ Deoxycytidine [periplasm]. Deoxycytidine transport via diffusion (extracellular to periplasm), no gene assigned. MetaNetX MNXR97208.
- Doxorubicin [periplasm] + H+ [periplasm] → Doxorubicin [extracellular space] + H+ [cytosol]. Doxorubicin transport via TolC system, encoded by k141_41_12 and k141_89_149. MetaNetX MNXR97761.
- Deoxyuridine [extracellular space] ⇌ Deoxyuridine [periplasm]. Deoxyuridine transport via diffusion (extracellular to periplasm), no gene assigned. MetaNetX MNXR97819.
- Fe(III)dicitrate [extracellular space] + H+ [periplasm] → Fe(III)dicitrate [periplasm] + H+ [cytosol]. Ferric-dicitrate transport via ton system (extracellular), encoded by k141_12_15. MetaNetX MNXR99509.
- Fe-enterobactin [extracellular space] + H+ [periplasm] → Fe-enterobactin [periplasm] + H+ [cytosol]. Fe-enterobactin transport via ton system (extracellular), encoded by k141_87_146. MetaNetX MNXR99549.
- Fusidic acid [periplasm] + H+ [periplasm] → Fusidic acid [extracellular space] + H+ [cytosol]. Fusidic acid transport via TolC system, encoded by k141_41_12 and k141_89_149. MetaNetX MNXR99718.
- Heptanoate [extracellular space] → Heptanoate [periplasm]. Heptanoate transport via diffusion  extracellular to periplasm, no gene assigned.
- Inosine [extracellular space] ⇌ Inosine [periplasm]. Inosine transport via diffusion (extracellular to periplasm), no gene assigned. MetaNetX MNXR100849.
- Maltose [extracellular space] → Maltose [periplasm]. MaltoseMaltotriose transport via diffusion (extracellular to periplasm) irreversible, no gene assigned. Rhea 33171, 33172; MetaNetX MNXR101364.
- 1-O-methyl-Beta-D-glucuronate [extracellular space] ⇌ 1-O-methyl-Beta-D-glucuronate [periplasm]. 1-O-methyl-Beta-D-glucuronate via diffusion (extracellular), no gene assigned.
- M-Xylene [extracellular space] ⇌ M-Xylene [periplasm]. M xylene  outer membrane porin transport, no gene assigned. MetaNetX MNXR101794.
- Nitrogen [extracellular space] ⇌ Nitrogen [periplasm]. Nitrogen exchange, diffusion (extra-organism to periplasm), no gene assigned. MetaNetX MNXR101799.
- 7 Phenylheptanoic acid [extracellular space] → 7 Phenylheptanoic acid [periplasm]. 7 Phenylheptanoic acid transport via diffusion  extracellular to periplasm, no gene assigned.
- 6 Phenylhexanoic acid [extracellular space] → 6 Phenylhexanoic acid [periplasm]. 6 Phenylhexanoic transport via diffusion  extracellular to periplasm, no gene assigned.
- 8 Phenyloctanoic acid [extracellular space] → 8 Phenyloctanoic acid [periplasm]. 8 Phenyloctanoic acid transport via diffusion  extracellular to periplasm, no gene assigned.
- 5 phenylvaleric acid [extracellular space] → 5 phenylvaleric acid [periplasm]. 5 Phenylvaleric acid transport via diffusion  extracellular to periplasm, no gene assigned.
- Pentanoate [extracellular space] ⇌ Pentanoate [periplasm]. Pentanoate transport via diffusion (extracellular to periplasm), no gene assigned. MetaNetX MNXR103320.
- P-methyltoluene [extracellular space] ⇌ P-methyltoluene [periplasm]. P xylene  outer membrane porin transport, no gene assigned. MetaNetX MNXR103388.
- 3 Hydroxy 5 phenylpentanoic acic [periplasm] ⇌ 3 Hydroxy 5 phenylpentanoic acic [extracellular space]. R 3 Hydroxyphenyl acid transport diffusion C50  extracellularperiplasm, no gene assigned.
- 3 Hydroxy 6 phenylhexanoic acid [periplasm] ⇌ 3 Hydroxy 6 phenylhexanoic acid [extracellular space]. R 3 Hydroxyphenyl acid transport diffusion C60  extracellularperiplasm, no gene assigned.
- 3 Hydroxy 7 phenylheptanoic acid [periplasm] ⇌ 3 Hydroxy 7 phenylheptanoic acid [extracellular space]. R 3 Hydroxyphenyl acid transport diffusion C70  extracellularperiplasm, no gene assigned.
- 3 Hydroxy 8 phenyloctanoic acid [periplasm] ⇌ 3 Hydroxy 8 phenyloctanoic acid [extracellular space]. R 3 Hydroxyphenyl acid transport diffusion C80  extracellularperiplasm, no gene assigned.
- H+ [periplasm] + Salmochelin-S4-Fe-III [extracellular space] → H+ [cytosol] + Salmochelin-S4-Fe-III [periplasm]. Salmochelin S4 Fe III transport via ton system extracellular, encoded by k141_87_146. MetaNetX MNXR104258.
- H+ [periplasm] + Siroheme [extracellular space] → H+ [cytosol] + Siroheme [periplasm]. Siroheme ton dependend transport system  extracellular to periplasm, encoded by k141_12_15.
- 2 4 6 Trinitrotoluene [extracellular space] → 2 4 6 Trinitrotoluene [periplasm]. Trinitrotoluene transport via diffusion  extracellular to periplasm  irreversible, no gene assigned.
- Toluene [extracellular space] ⇌ Toluene [periplasm]. Toluene  outer membrane porin transport, no gene assigned. MetaNetX MNXR104917.
- H+ [periplasm] + Tetracycline [periplasm] → H+ [cytosol] + Tetracycline [extracellular space]. Tetracycline transport via TolC system, encoded by k141_4_8 or (k141_41_12 and k141_89_149) or (k141_14_19 and k141_33_38 and k141_41_12). MetaNetX MNXR104977.
- Novobiocin [extracellular space] ⇌ Novobiocin [periplasm]. Novobiocin transport via diffusion (extracellular to periplasm), spontaneous (no gene). Rhea 35175, 35176; MetaNetX MNXR102008.
- H+ [periplasm] + Novobiocin [periplasm] → H+ [cytosol] + Novobiocin [extracellular space]. Novobiocin transport via TolC system, encoded by k141_41_12 and k141_89_149. MetaNetX MNXR102009.
- Protoheme [periplasm] → Protoheme [extracellular space]. Protoheme transport irreversible out via diffusion (periplasm to extracellular), no gene assigned. MetaNetX MNXR102625.
- H+ [periplasm] + Protoheme [extracellular space] → H+ [cytosol] + Protoheme [periplasm]. Heme ton dependend transport system  extracellular to periplasm, encoded by k141_12_15.

Genes: k141_4_8, k141_41_12, k141_89_149, k141_14_19, k141_33_38, k141_12_15, k141_87_146

Subsystem: Transport, Outer Membrane